AGORA2 Enterococcus faecium HM1073: Glycolysis/gluconeogenesis
Organism: Enterococcus faecium HM1073
29 reactions and 41 genes.

1. 6-phospho-beta-glucosidase, EC 3.2.1.86
   H2O + Salicin 6-phosphate => 2-(Hydroxymethyl)phenol + D-Glucose 6-phosphate  (cytosol)
   Genes: SSI_RS17765 or SSI_RS09330 or SSI_RS16615 or SSI_RS16610

2. alpha-D-Glucose 6-phosphate ketol-isomerase, EC 5.3.1.9
   D-Glucose 6-phosphate <=> beta-D-glucose 6-phosphate  (cytosol)
   Genes: SSI_RS15685

3. beta-D-Glucose 6-phosphate ketol-isomerase, EC 5.3.1.9
   beta-D-glucose 6-phosphate <=> D-Fructose 6-phosphate  (cytosol)
   Genes: SSI_RS15685

4. Phosphofructokinase, EC 2.7.1.11
   ATP + D-Fructose 6-phosphate => ADP + D-Fructose 1,6-bisphosphate + H+  (cytosol)
   Genes: 1157486.3.1403_22.peg

5. Fructose-Bisphosphate Aldolase, EC 4.1.2.13
   D-Fructose 1,6-bisphosphate <=> Dihydroxyacetone phosphate + Glyceraldehyde 3-phosphate  (cytosol)
   Genes: 1157486.3.1194_5.peg or 1157486.3.390_5.peg

6. Triose-Phosphate Isomerase, EC 5.3.1.1
   Dihydroxyacetone phosphate <=> Glyceraldehyde 3-phosphate  (cytosol)
   Genes: 1157486.3.2646_45.peg

7. Glyceraldehyde-3-Phosphate Dehydrogenase, EC 1.2.1.12, 1.2.1.59
   Glyceraldehyde 3-phosphate + NAD+ + phosphate <=> 3-Phospho-D-glyceroyl phosphate + H+ + NADH  (cytosol)
   Genes: 1157486.3.1816_11.peg or 1157486.3.2648_11.peg

8. Phosphoglycerate Kinase, EC 2.7.2.3
   3-Phospho-D-glycerate + ATP <=> 3-Phospho-D-glyceroyl phosphate + ADP  (cytosol)
   Genes: 1157486.3.2647_30.peg

9. Fructose-Bisphosphatase, EC 3.1.3.11
   D-Fructose 1,6-bisphosphate + H2O => D-Fructose 6-phosphate + phosphate  (cytosol)
   Genes: 1157486.3.2682_9.peg

10. Glucose-6-Phosphate Isomerase, EC 5.3.1.9
   D-Glucose 6-phosphate <=> D-Fructose 6-phosphate  (cytosol)
   Genes: 1157486.3.2358_27.peg

11. phosphoglucomutase, EC 5.4.2.2
   beta D-Glucose 1-phosphate <=> beta-D-glucose 6-phosphate  (cytosol)
   Genes: SSI_RS17690 or SSI_RS06930 or SSI_RS10050 or SSI_RS05980

12. Phosphoglucomutase, EC 5.4.2.2, 5.4.2.5, 5.4.2.8
   D-Glucose 1-phosphate <=> D-Glucose 6-phosphate  (cytosol)
   Genes: SSI_RS16600

13. Salicin 6 phosphate glucohydrolase, EC 3.2.1.86
   H2O + Salicin 6-phosphate => 2-(Hydroxymethyl)phenol + beta-D-glucose 6-phosphate  (cytosol)
   Genes: SSI_RS17765 or SSI_RS09330 or SSI_RS16615 or SSI_RS16610

14. Arbutin 6-phosphate glucohydrolase, EC 3.2.1.86
   Arbutin 6-phosphate + H2O => D-Glucose 6-phosphate + Hydroquinone  (cytosol)
   Genes: SSI_RS16615 or SSI_RS16610 or SSI_RS09330 or SSI_RS17765

15. Arbutin 6-phosphate glucohydrolase, EC 3.2.1.86
   Arbutin 6-phosphate + H2O => beta-D-glucose 6-phosphate + Hydroquinone  (cytosol)
   Genes: SSI_RS09330 or SSI_RS17765 or SSI_RS16615 or SSI_RS16610

16. Acetyl Coenzyme A Synthetase, EC 6.2.1.1
   Acetate + ATP + CoA => Acetyl-CoA + AMP + Diphosphate  (cytosol)

17. pyruvate dehydrogenase (dihydrolipoamide) reversible, EC 2.3.1.12
   S-Acetyldihydrolipoamide + CoA <=> Acetyl-CoA + dihydrolipoamide  (cytosol)
   Genes: SSI_RS12830

18. pyruvate dehydrogenase (dihydrolipoamide dehydrogenase), EC 1.8.1.4
   dihydrolipoamide + NAD+ => H+ + lipoamide + NADH  (cytosol)
   Genes: SSI_RS12835 or SSI_RS18160

19. alcohol dehydrogenase (ethanol), EC 1.1.1.1, 1.1.1.71
   Ethanol + NAD+ <=> Acetaldehyde + H+ + NADH  (cytosol)
   Genes: SSI_RS04970

20. 6-phospho-beta-glucosidase, EC 3.2.1.86
   6-Phospho-beta-D-glucosyl-(1,4)-D-glucose + H2O => D-Glucose 6-phosphate + D-glucose  (cytosol)
   Genes: SSI_RS16610 or SSI_RS16615 or SSI_RS09330 or SSI_RS17765

21. aldose 1-epimerase (glucose), reversible, EC 5.1.3.3
   beta D-glucose <=> D-glucose  (cytosol)
   Genes: SSI_RS18265 or SSI_RS05975 or SSI_RS06130

22. Hexokinase (D-Glucose:ATP), EC 2.7.1.1, 2.7.1.2
   ATP + D-glucose => ADP + D-Glucose 6-phosphate + H+  (cytosol)
   Genes: SSI_RS15565

23. Enolase, EC 4.2.1.11
   D-Glycerate 2-phosphate <=> H2O + Phosphoenolpyruvate  (cytosol)
   Genes: 1157486.3.2632_3.peg or 1157486.3.2645_3.peg

24. Pyruvate Kinase, EC 2.7.1.40
   ADP + H+ + Phosphoenolpyruvate => ATP + Pyruvate  (cytosol)
   Genes: 1157486.3.1404_36.peg

25. L-Lactate Dehydrogenase, EC 1.1.1.27
   L-lactate + NAD+ <=> H+ + NADH + Pyruvate  (cytosol)
   Genes: SSI_RS13555 or SSI_RS07455

26. fructose-1-phosphate kinase, EC 2.7.1.56
   ATP + D-Fructose 1-phosphate => ADP + D-Fructose 1,6-bisphosphate + H+  (cytosol)
   Genes: (SSI_RS05235 or SSI_RS14955 or SSI_RS11645) and (SSI_RS11485 or SSI_RS05235 or SSI_RS11645)

27. ATPD-glucose 6-phosphotransferase, EC 2.7.1.1
   ATP + beta D-glucose => ADP + beta-D-glucose 6-phosphate + H+  (cytosol)
   Genes: SSI_RS15565

28. Phosphofructokinase, EC 2.7.1.11
   ATP + D-Tagatose 6-phosphate => ADP + H+ + D-Tagatose 1,6-biphosphate  (cytosol)
   Genes: ((SSI_RS11485 or SSI_RS05235 or SSI_RS11645) and (SSI_RS11645 or SSI_RS05235 or SSI_RS14955)) or SSI_RS11160

29. Phosphoglycerate Mutase, EC 5.4.2.1, 5.4.2.11, 5.4.2.12
   D-Glycerate 2-phosphate <=> 3-Phospho-D-glycerate  (cytosol)
   Genes: 1157486.3.2164_33.peg or 1157486.3.2775_33.peg or 1157486.3.289_33.peg or 1157486.3.66_33.peg

Genes: SSI_RS17765, SSI_RS09330, SSI_RS16615, SSI_RS16610, SSI_RS04970, 1157486.3.2632_3.peg, 1157486.3.2645_3.peg, 1157486.3.1194_5.peg, 1157486.3.390_5.peg, 1157486.3.2682_9.peg, SSI_RS05235, SSI_RS14955, SSI_RS11645, SSI_RS11485, SSI_RS15685, SSI_RS18265, SSI_RS05975, SSI_RS06130, 1157486.3.1816_11.peg, 1157486.3.2648_11.peg, SSI_RS15565, SSI_RS13555, SSI_RS07455, SSI_RS12830, SSI_RS12835, SSI_RS18160, 1157486.3.1403_22.peg, SSI_RS11160, 1157486.3.2358_27.peg, 1157486.3.2647_30.peg, 1157486.3.2164_33.peg, 1157486.3.2775_33.peg, 1157486.3.289_33.peg, 1157486.3.66_33.peg, SSI_RS16600, SSI_RS17690, SSI_RS06930, SSI_RS10050, SSI_RS05980, 1157486.3.1404_36.peg, 1157486.3.2646_45.peg